Beta-alanine metabolism in Campylobacter coli 1148
Subsystem of AGORA2 Campylobacter coli 1148, a genome-scale metabolic model of Campylobacter coli 1148, version 2.01. It holds 7 reactions and 9 genes.

reaction | equation | compartment | EC | gene rule | PMID
22IDPOR: 2,2-iminodipropanoate:NAD+ oxidoreductase (L-alanine-forming) | Alanopine + H2O + NAD+ <-> L-alanine + H+ + NADH + Pyruvate | cytosol | - | WP_002800057.1 | -
23DAPAL: 2,3-diaminopropanoate ammonia-lyase | 2,3-diaminopropionate + H2O <-> 2 Ammonium + Pyruvate | cytosol | - | WP_002780366.1 | -
ABUTD: Aminobutyraldehyde Dehydrogenase | 4-Aminobutanal + H2O + NAD+ -> 4-Aminobutanoate + 2 H+ + NADH | cytosol | 1.2.1.-, 1.2.1.19, 1.2.1.3 | aldA or (WP_002804984.1 or CCO25_RS04195) or CCO25_RS06960 | -
ABUTR: 4-Aminobutyraldehyde:nad[c]+ oxidoreductase | 4-Aminobutanal + H2O + NADP+ <-> 4-Aminobutanoate + 2 H+ + NADPH | cytosol | 1.2.1.3 | aldA | -
ASP1DC: Aspartate 1-Decarboxylase | L-aspartate + H+ -> beta-alanine + CO2 | cytosol | 4.1.1.11, 4.1.1.15 | 887292.3.1258.peg | -
BACOAAL: beta-Alanyl-CoA cmmonia-lyase | beta-Alanyl-CoA <-> H+ + Ammonium + acryloyl-CoA(4-) | cytosol | - | CCO25_RS05760 or argH | -
BAMPPALDOX: Beta-Aminopropion Aldehyde:NAD+ Oxidoreductase | beta-Aminopropion aldehyde + H2O + NAD+ -> beta-alanine + 2 H+ + NADH | cytosol | - | aldA or CCO25_RS06960 | -

Genes: WP_002800057.1, WP_002780366.1, aldA, WP_002804984.1, CCO25_RS04195, CCO25_RS06960, 887292.3.1258.peg, CCO25_RS05760, argH